Valine, leucine and isoleucine degradation in an organism or community that the file does not name
Subsystem of SRR9206178.asm1 (Gibbons-Lab/2021_microbiome_course_data), a genome-scale metabolic model of an organism or community that the file does not name. It holds 10 reactions and 11 genes.
The model file names no subsystems; reactions are grouped by the subsystem or pathway that their identifiers have in BiGG, VMH, KEGG or MetaCyc, so a group may be only a fragment of its pathway.

- Trans-2-Methylbut-2-enoyl-CoA + H2O -> (S)-3-Hydroxy-2-methylbutyryl-CoA in the cytosol. 2 Methylprop 2 enoyl CoA  2 Methylbut 2 enoyl CoA (EC 4.2.1.17), encoded by k141_29_148. Rhea 31119, 31120; KEGG R04204; MetaNetX MNXR97894.
- (S)-3-Hydroxy-2-methylbutyryl-CoA + NAD+ <-> 2-Methyl-3-acetoacetyl-CoA + H+ + NADH in the cytosol. 3 hydroxyacyl CoA dehydrogenase  2 Methylacetoacetyl CoA (EC 1.1.1.178, 1.1.1.35), encoded by k141_25_17 or k141_46_16. Rhea 13281, 13282; KEGG R04203; MetaNetX MNXR100550.
- 2-Methyl-3-acetoacetyl-CoA + CoA -> Acetyl-CoA + Propanoyl-CoA in the cytosol. 2-Methylacetyl-CoA thiolase (EC 2.3.1.16, 2.3.1.9), no gene assigned. Rhea 30719, 30720; KEGG R00927; MetaNetX MNXR95195.
- 3-Methylbut-2-enoyl-CoA + ATP + Bicarbonate -> 3-Methylglutaconyl-CoA + ADP + H+ + Phosphate in the cytosol. Methylcrotonoyl-CoA carboxylase (EC 6.4.1.4), encoded by (k141_17_535 and k141_58_91) or (k141_58_89 and k141_58_91). KEGG R04138; MetaNetX MNXR101411.
- 3-Methylglutaconyl-CoA + H2O <-> Hydroxymethylglutaryl CoA in the cytosol. Methylglutaconyl-CoA hydratase (EC 4.2.1.18), no gene assigned. MetaNetX MNXR101513.
- 4-Methyl-2-oxopentanoate + CoA + NAD+ <-> CO2 + Isovaleryl-CoA + NADH in the cytosol. 2-oxoisovalerate dehydrogenase (acylating; 4-methyl-2-oxopentaoate) (EC 1.2.1.25), encoded by (k141_29_33 and k141_51_68) or (k141_4_50 and k141_51_68) or (k141_51_68 and k141_51_69) or (k141_29_33 and k141_51_68 and k141_51_69) or (k141_4_50 and k141_51_68 and k141_51_69) or (k141_51_66 and k141_51_68 and k141_51_69). Rhea 25177, 25178; KEGG R01651; MetaNetX MNXR102172.
- 3-Methyl-2-oxobutanoate + CoA + NAD+ -> CO2 + Isobutyryl-CoA + NADH in the cytosol. 2-oxoisovalerate dehydrogenase (acylating; 3-methyl-2-oxobutanoate) (EC 1.2.1.25), encoded by (k141_29_33 and k141_51_68) or (k141_4_50 and k141_51_68) or (k141_51_68 and k141_51_69) or (k141_29_33 and k141_51_68 and k141_51_69) or (k141_4_50 and k141_51_68 and k141_51_69) or (k141_51_66 and k141_51_68 and k141_51_69). Rhea 13997, 13998; KEGG R01210; MetaNetX MNXR102173.
- FAD + Isobutyryl-CoA <-> 2-Methylprop-2-enoyl-CoA + FADH2 in the cytosol. R02661, no gene assigned.
- 2-Methylprop-2-enoyl-CoA + H2O -> (S)-3-Hydroxyisobutyryl-CoA in the cytosol. 3-hydroxyacyl-CoA dehydratase (3-hydroxyisobutyryl-CoA) (mitochondria) (EC 4.2.1.17), encoded by k141_29_148. Rhea 31175, 31176; KEGG R04224; MetaNetX MNXR138263.
- (S)-3-Methyl-2-oxopentanoate + CoA + NAD+ -> 2-Methylbutanoyl-CoA + CO2 + NADH in the cytosol. 2-oxoisovalerate dehydrogenase (acylating; 3-methyl-2-oxopentanoate) (EC 1.2.1.25), encoded by (k141_29_33 and k141_51_68) or (k141_4_50 and k141_51_68) or (k141_51_68 and k141_51_69) or (k141_29_33 and k141_51_68 and k141_51_69) or (k141_4_50 and k141_51_68 and k141_51_69) or (k141_51_66 and k141_51_68 and k141_51_69). Rhea 30907, 30908; MetaNetX MNXR102174.